Lysine biosynthesis in Halopiger xanaduensis (strain DSM 18323 / JCM 14033 / SH-6)
Subsystem of Path2Models BMID000000141626, a genome-scale metabolic model of Halopiger xanaduensis (strain DSM 18323 / JCM 14033 / SH-6). It holds 18 reactions and 28 genes.
The model assigns no subsystems; reactions are grouped by the KEGG pathway of their KEGG reaction, so a group may be only a fragment of its pathway. Arrows are two-way because the pipeline did not curate directions.

- ATP + L-aspartate(1-) <=> 4-phosphonato-L-aspartic acid(2-) + ADP in the intracellular. ATP:L-aspartate 4-phosphotransferase (EC 2.7.2.4), encoded by HALXA_RS03640 or MetaCyc_GIXL_47_MONOMER or MetaCyc_GIXL_757_MONOMER. KEGG R00480.
- H(+) + 4-phosphonato-L-aspartic acid(2-) + NADPH <=> L-aspartate 4-semialdehyde + NADP(+) + phosphate in the intracellular. L-Aspartate-4-semialdehyde:NADP+ oxidoreductase (phosphorylating) (EC 1.2.1.11), encoded by asd or MetaCyc_GIXL_434_MONOMER. KEGG R02291.
- H(+) + NADH(2-) + L-aspartate 4-semialdehyde <=> L-homoserine zwitterion + NAD(+) in the intracellular. L-Homoserine:NAD+ oxidoreductase (EC 1.1.1.3), encoded by HALXA_RS15405. KEGG R01773.
- H(+) + L-aspartate 4-semialdehyde + NADPH <=> L-homoserine zwitterion + NADP(+) in the intracellular. L-homoserine:NADP+ oxidoreductase (EC 1.1.1.3), encoded by HALXA_RS15405 or MetaCyc_GIXL_3195_MONOMER. KEGG R01775.
- H(+) + LysW-gamma-L-alpha-aminoadipyl 6-phosphate + NADPH <=> 2 H(+) + LysW-gamma-L-alpha-aminoadipate 6-semialdehyde + NADP(+) + phosphate in the intracellular. LysW-gamma-L-alpha-aminoadipate 6-semialdehyde:NADP+ 6-oxidoreductase (phosphorylating) (EC 1.2.1.-), encoded by argC. KEGG R09777.
- H(+) + LysW-gamma-L-lysine + 2-oxoglutarate <=> LysW-gamma-L-alpha-aminoadipate 6-semialdehyde + L-glutamate in the intracellular. LysW-gamma-L-lysine:2-oxoglutarate 6-aminotransferase (EC 2.6.1.-), encoded by HALXA_RS03410. KEGG R09778.
- H(+) + NADPH + (S)-2,3-dihydrodipicolinate <=> (S)-2,3,4,5-tetrahydrodipicolinate(2-) + NADP(+) in the intracellular. 2,3,4,5-Tetrahydrodipicolinate:NADP+ oxidoreductase (EC 1.3.1.26), encoded by dapB. KEGG R04199.
- H(+) + NADH(2-) + (S)-2,3-dihydrodipicolinate <=> (S)-2,3,4,5-tetrahydrodipicolinate(2-) + NAD(+) in the intracellular. 2,3,4,5-Tetrahydrodipicolinate:NAD+ oxidoreductase (EC 1.3.1.26), encoded by dapB. KEGG R04198.
- H2O + (S)-2,3,4,5-tetrahydrodipicolinate(2-) + succinyl-CoA(5-) <=> CoA + L-2-succinylamino-6-oxoheptanedioate(3-) in the intracellular. Succinyl-CoA:2,3,4,5-tetrahydropyridine-2,6-dicarboxylate N-succinyltransferase (EC 2.3.1.117), encoded by HALXA_RS14615. KEGG R04365.
- H(+) + H2O + (S)-2,3,4,5-tetrahydrodipicolinate(2-) <=> (S)-2-amino-6-oxopimelate in the intracellular. R04336 (EC 3.5.99.-), no gene assigned. KEGG R04336.
- pyruvate + L-aspartate 4-semialdehyde <=> H(+) + H2O + (4S)-4-hydroxy-2,3,4,5-tetrahydro-(2S)-dipicolinate in the intracellular. L-aspartate-4-semialdehyde hydro-lyase [adding pyruvate and cyclizing; (2S,4S)-4-hydroxy-2,3,4,5-tetrahydrodipicolinate-forming] (EC 4.3.3.-, 4.3.3.7), encoded by HALXA_RS18170 or HALXA_RS18200 or HALXA_RS07040 or dapA or MetaCyc_GIXL_1460_MONOMER or MetaCyc_GIXL_3028_MONOMER. KEGG R10147.
- H(+) + LysW-gamma-L-lysine + H2O <=> alpha-Aminoadipate carrier protein LysW + L-lysinium(1+) in the intracellular. LysW-gamma-L-lysine carboxypeptidase, encoded by HALXA_RS03415. KEGG R09779.
- alpha-Aminoadipate carrier protein LysW + L-2-aminoadipate + ATP <=> LysW-gamma-L-alpha-aminoadipate + ADP + phosphate in the intracellular. LysW:L-2-aminoadipate ligase (ADP-forming) (EC 6.3.2.-), encoded by lysX. KEGG R09775.
- H(+) + LysW-gamma-L-alpha-aminoadipate + ATP <=> LysW-gamma-L-alpha-aminoadipyl 6-phosphate + ADP in the intracellular. ATP:LysW-gamma-L-alpha-aminoadipate 6-phosphotransferase (EC 2.7.2.-), encoded by HALXA_RS03405. KEGG R09776.
- H(+) + meso-2,6-diaminopimelic acid dizwitterion <=> CO(2) + L-lysinium(1+) in the intracellular. meso-2,6-diaminoheptanedioate carboxy-lyase (L-lysine-forming) (EC 4.1.1.20), encoded by lysA or MetaCyc_GIXL_3024_MONOMER. KEGG R00451.
- succinate(2-) + (2S,6S)-2,6-diaminopimelic acid dizwitterion <=> N-(3-carboxylatopropionyl)-LL-2,6-diaminopimelate(2-) + H2O in the intracellular. N-Succinyl-LL-2,6-diaminoheptanedioate amidohydrolase (EC 3.5.1.18), encoded by HALXA_RS20190 or MetaCyc_GIXL_4220_MONOMER. KEGG R02734.
- H2O + but-1-ene-1,2,4-tricarboxylate <=> (2R)-homocitrate in the intracellular. 2-Hydroxybutane-1,2,4-tricarboxylate hydro-lyase (EC 4.2.1.114, 4.2.1.36, 4.2.1.79), encoded by HALXA_RS14120. KEGG R03444.
- acetate + (2S,6S)-2,6-diaminopimelic acid dizwitterion <=> N-acetyl-LL-2,6-diaminopimelate(1-) + H2O in the intracellular. N6-Acetyl-LL-2,6-diaminoheptanedioate amidohydrolase (EC 3.5.1.47), encoded by MetaCyc_GIXL_3330_MONOMER or MetaCyc_GIXL_3978_MONOMER or MetaCyc_GIXL_3985_MONOMER. KEGG R02733.

Genes: HALXA_RS03640, MetaCyc_GIXL_47_MONOMER, MetaCyc_GIXL_757_MONOMER, asd, MetaCyc_GIXL_434_MONOMER, HALXA_RS15405, MetaCyc_GIXL_3195_MONOMER, HALXA_RS03415, HALXA_RS03410, argC, HALXA_RS03405, lysX, HALXA_RS18170, HALXA_RS18200, HALXA_RS07040, dapA, MetaCyc_GIXL_1460_MONOMER, MetaCyc_GIXL_3028_MONOMER, dapB, HALXA_RS14615, HALXA_RS20190, MetaCyc_GIXL_4220_MONOMER, lysA, MetaCyc_GIXL_3024_MONOMER, HALXA_RS14120, MetaCyc_GIXL_3330_MONOMER, MetaCyc_GIXL_3978_MONOMER, MetaCyc_GIXL_3985_MONOMER